Limonene and pinene degradation in Sulfolobus acidocaldarius (strain ATCC 33909 / DSM 639 / JCM 8929 / NBRC 15157 / NCIMB 11770)
Subsystem of Path2Models BMID000000141484, a genome-scale metabolic model of Sulfolobus acidocaldarius (strain ATCC 33909 / DSM 639 / JCM 8929 / NBRC 15157 / NCIMB 11770). It holds 1 reaction and 3 genes.
The model assigns no subsystems; reactions are grouped by the KEGG pathway of their KEGG reaction, so a group may be only a fragment of its pathway. Arrows are two-way because the pipeline did not curate directions.

- H2O + perillyl aldehyde + NAD(+) <=> 2 H(+) + NADH(2-) + perillate in the intracellular. Aldehyde:NAD+ oxidoreductase (EC 1.2.1.3), encoded by SACI_RS08120 or SACI_RS08920 or SACI_RS09350.